One subsystem of Path2Models BMID000000141777, a genome-scale metabolic model of Rhizobium sp. (strain NGR234): 12 reactions and 16 genes.
The model assigns no subsystems; reactions are grouped by the KEGG pathway of their KEGG reaction, so a group may be only a fragment of its pathway. Arrows are two-way because the pipeline did not curate directions.

1. R05146, EC 2.3.1.-
   (KDO)2-(lauroyl)-lipid IVA + holo-[acyl-carrier protein] <=> a dodecanoyl-[acp] + (KDO)2-lipid IVA  (intracellular)
   Genes: NGR_c18030 or MetaCyc_GBYN_1799_MONOMER

2. CMP-3-deoxy-D-manno-oct-2-ulosonate:(KDO)-lipid IVA 3-deoxy-D-manno-oct-2-ulosonate transferase, EC 2.4.99.13
   H(+) + CMP + (KDO)2-lipid IVA <=> (KDO)-lipid IVA + CMP-3-deoxy-D-manno-octulosonate  (intracellular)
   Genes: NGR_c04250 or MetaCyc_GBYN_424_MONOMER

3. CTP:3-deoxy-D-manno-octulosonate cytidylyltransferase, EC 2.7.7.38
   H(+) + diphosphate(3-) + CMP-3-deoxy-D-manno-octulosonate <=> CTP(3-) + 3-deoxy-D-manno-octulosonate  (intracellular)
   Genes: NGR_c35510 or MetaCyc_GBYN_3535_MONOMER

4. 3-Deoxy-D-manno-octulosonate-8-phosphate 8-phosphohydrolase, EC 3.1.3.45
   phosphate + 3-deoxy-D-manno-octulosonate <=> 8-phosphonato-3-deoxy-D-manno-oct-2-ulosonate(3-) + H2O  (intracellular)

5. phosphoenolpyruvate:D-arabinose-5-phosphate C-(1-carboxyvinyl)transferase (phosphate-hydrolysing, 2-carboxy-2-oxoethyl-forming), EC 2.5.1.55, 4.1.2.16
   D-arabinose 5-phosphate + H2O + phosphoenolpyruvate <=> 8-phosphonato-3-deoxy-D-manno-oct-2-ulosonate(3-) + phosphate  (intracellular)
   Genes: NGR_c12790 or MetaCyc_GBYN_1277_MONOMER

6. CMP-3-deoxy-D-manno-oct-2-ulosonate:lipid IVA 3-deoxy-D-manno-oct-2-ulosonate transferase, EC 2.4.99.12
   H(+) + (KDO)-lipid IVA + CMP <=> lipid IVA(4-) + CMP-3-deoxy-D-manno-octulosonate  (intracellular)
   Genes: NGR_c04250 or MetaCyc_GBYN_424_MONOMER

7. ATP:2,3,2',3'-tetrakis(3-hydroxytetradecanoyl)-D-glucosaminyl-beta-D-1,6-glucosaminyl-alpha-phosphate 4-O'-phosphotransferase, EC 2.7.1.130
   H(+) + lipid IVA(4-) + ADP <=> lipid A disaccharide + ATP  (intracellular)
   Genes: NGR_c04270 or MetaCyc_GBYN_426_MONOMER

8. UDP-2,3-bis(3-hydroxytetradecanoyl)glucosamine:2,3-bis-(3-hydroxytetradecanoyl)-alpha-D-glucosaminyl-1-phosphate 2,3-bis(3-hydroxytetradecanoyl)-glucosaminyltransferase, EC 2.4.1.182
   H(+) + lipid A disaccharide + UDP <=> UDP-2,3-bis(3-hydroxytetradecanoyl)-D-glucosamine(2-) + lipid X(2-)  (intracellular)
   Genes: NGR_c13460 or MetaCyc_GBYN_1344_MONOMER

9. UDP-2,3-bis[(3R)-3-hydroxymyristoyl]-alpha-D-glucosamine 2,3-bis[(3R)-3-hydroxymyristoyl]-beta-D-glucosaminyl 1-phosphate phosphohydrolase, EC 3.6.1.54
   2 H(+) + lipid X(2-) + UMP(2-) <=> UDP-2,3-bis(3-hydroxytetradecanoyl)-D-glucosamine(2-) + H2O  (intracellular)

10. (3R)-3-hydroxymyristoyl-[acyl-carrier protein]:UDP-3-O-[(3R)-3-hydroxymyristoyl]-alpha-D-glucosamine N-acetyltransferase, EC 2.3.1.191
   UDP-2,3-bis(3-hydroxytetradecanoyl)-D-glucosamine(2-) + holo-[acyl-carrier protein] <=> (3R)-3-Hydroxytetradecanoyl-[acyl-carrier protein] + UDP-3-O-[(3R)-3-hydroxytetradecanoyl]-D-glucosamine(1-)  (intracellular)
   Genes: NGR_c13420

11. (R)-3-Hydroxytetradecanoly-[acyl-carrier-protein]:UDP-N-acetyl-glucosamine 3-O-(3-hydroxytetradecanoyl)transferase, EC 2.3.1.129
   UDP-3-O-[(3R)-3-hydroxytetradecanoyl]-N-acetyl-alpha-D-glucosamine + holo-[acyl-carrier protein] <=> (3R)-3-Hydroxytetradecanoyl-[acyl-carrier protein] + UDP-N-acetyl-alpha-D-glucosamine(2-)  (intracellular)
   Genes: NGR_c13440

12. UDP-3-O-[(3R)-3-hydroxymyristoyl]-N-acetylglucosamine amidohydrolase, EC 3.5.1.108
   H2O + UDP-3-O-[(3R)-3-hydroxytetradecanoyl]-N-acetyl-alpha-D-glucosamine <=> UDP-3-O-[(3R)-3-hydroxytetradecanoyl]-D-glucosamine(1-) + acetate  (intracellular)
   Genes: NGR_c21000 or MetaCyc_GBYN_2095_MONOMER

Subsystem: Lipopolysaccharide biosynthesis